One subsystem of R_gnavus (DriesClose/Validation-PaRMMoSaHN), a genome-scale metabolic model of an organism or community that the file does not name: 6 reactions and 1 gene.

1. L-Tryptophan decarboxy-lyase, EC 4.1.1.105
   H+ + L-Tryptophan => CO2 + Tryptamine  (cytosol)
   Genes: BPNJPA_01635

2. L-phenylalanine carboxy-lyase (phenylethylamine-forming), EC 4.1.1.28, 4.1.1.26, 4.1.1.27
   H+ + L-Phenylalanine => CO2 + Phenethylamine  (cytosol)
   Genes: BPNJPA_01635

3. L-tyrosine carboxy-lyase (tyramine-forming), EC 4.1.1.28, 4.1.1.25
   H+ + L-Tyrosine => CO2 + Tyramine  (cytosol)
   Genes: BPNJPA_01635

4. 3,4-Dihydroxy-L-phenylalanine carboxy-lyase, EC 4.1.1.28, 4.1.1.25
   H+ + L-Dopa => CO2 + Dopamine  (cytosol)
   Genes: BPNJPA_01635

5. 5-Hydroxy-L-tryptophan decarboxy-lyase, EC 4.1.1.28, 4.1.1.26, 4.1.1.27
   H+ + 5-Hydroxy-L-tryptophan => CO2 + Serotonin  (cytosol)
   Genes: BPNJPA_01635

6. 5-Hydroxykynurenamine decarboxy-lyase, EC 4.1.1.28, 4.1.1.26, 4.1.1.27
   H+ + 5-Hydroxykynurenine => CO2 + 5-Hydroxykynurenamine  (cytosol)
   Genes: BPNJPA_01635

Subsystem: betaxanthin biosynthesis (via dopamine)